One subsystem of Lactobacillus plantarum strain S2T10D (Tjmoutinho/Lactobacillus), a genome-scale metabolic model of Lactiplantibacillus plantarum: 4 reactions and 4 genes.
The model file names no subsystems; reactions are grouped by the subsystem or pathway that their identifiers have in BiGG, VMH, KEGG or MetaCyc, so a group may be only a fragment of its pathway.

- H2O + LacCer <-> Galactose + Glucocerebroside in the cytosol. beta-D-Galactosyl-1,4-beta-D-glucosylceramide galactohydrolase (EC 3.2.1.23), encoded by 1590_._478_._peg_._1805.
- H2O + LacCer <-> beta D-Galactose + Glucocerebroside in the cytosol. beta-D-Galactosyl-1,4-beta-D-glucosylceramide galactohydrolase (EC 3.2.1.23), encoded by 1590_._478_._peg_._1805.
- H2O + Sphingomyelin <-> H+ + Ceramide + Phosphocholine in the cytosol. Sphingomyelin cholinephosphohydrolase (EC 3.1.4.12), encoded by 1590_._478_._peg_._2236 or 1590_._478_._peg_._2237.
- CDPcholine + Sphingoid <-> CMP + H+ + Sphingosyl-phosphocholine in the cytosol. CDPcholine:sphingosine cholinephosphotransferase (EC 2.7.8.10), encoded by 1590_._478_._peg_._1655.

Subsystem: Sphingolipid metabolism